# Cardiolipin Biosynthesis CL(13:0/13:0/i-17:0/i-19:0) (SMP0665933)

Organism: Rattus norvegicus
Category: Metabolite Pathway / Metabolic
Propagated by homology from SMP0225432

## Summary
Cardiolipin (CL) is an important component of the inner mitochondrial membrane where it constitutes about 20% of the total lipid composition. It is essential for the optimal function of numerous enzymes that are involved in mitochondrial energy metabolism (Wikipedia). Cardiolipin biosynthesis occurs mainly in the mitochondria, but there also exists an alternative synthesis route for CDP-diacylglycerol that takes place in the endoplasmic reticulum. This second route may supplement this pathway. All membrane-localized enzymes are coloured dark green in the image. First, dihydroxyacetone phosphate (or glycerone phosphate) from glycolysis is used by the cytosolic enzyme glycerol-3-phosphate dehydrogenase [NAD(+)] to synthesize sn-glycerol 3-phosphate. Second, the mitochondrial outer membrane enzyme glycerol-3-phosphate acyltransferase esterifies an acyl-group to the sn-1 position of sn-glycerol 3-phosphate to form 1-acyl-sn-glycerol 3-phosphate (lysophosphatidic acid or LPA). Third, the enzyme 1-acyl-sn-glycerol-3-phosphate acyltransferase converts LPA into phosphatidic acid (PA or 1,2-diacyl-sn-glycerol 3-phosphate) by esterifying an acyl-group to the sn-2 position of the glycerol backbone. PA is then transferred to the inner mitochondrial membrane to continue cardiolipin synthesis. Fourth, magnesium-dependent phosphatidate cytidylyltransferase catalyzes the conversion of PA into CDP-diacylglycerol. Fifth, CDP-diacylglycerol--glycerol-3-phosphate 3-phosphatidyltransferase synthesizes phosphatidylglycerophosphate (PGP). Sixth, phosphatidylglycerophosphatase and protein-tyrosine phosphatase dephosphorylates PGP to form phosphatidylglycerol (PG). Last, cardiolipin synthase catalyzes the synthesis of cardiolipin by transferring a phosphatidyl group from a second CDP-diacylglycerol to PG. It requires a divalent metal cation cofactor.

## References
PMID 15057822, PMID 22673903, PMID 15489334, PMID 15632090